One subsystem of GPB:bin_000082 (msysbio/microbetag), a genome-scale metabolic model of an organism or community that the file does not name: 3 reactions and 5 genes.
The model file names no subsystems; reactions are grouped by the subsystem or pathway that their identifiers have in BiGG, VMH, KEGG or MetaCyc, so a group may be only a fragment of its pathway.

1. B-ketoacyl synthetase (octadecanoate), EC 2.3.1.41
   Acetyl-CoA + 23 H+ + 8 Malonyl CoA + 16 Nicotinamide adenine dinucleotide phosphate - reduced -> 8 CO2 + 9 Coenzyme A + 7 H2O + 16 Nicotinamide adenine dinucleotide phosphate + Octadecanoate (n-C18:0)  (cytosol)
   Genes: (GPB_bin_000082_GPB_bin_000082_contig_000001_1070 and GPB_bin_000082_GPB_bin_000082_contig_000001_1072 and GPB_bin_000082_GPB_bin_000082_contig_000001_1073 and GPB_bin_000082_GPB_bin_000082_contig_000001_1074) or (GPB_bin_000082_GPB_bin_000082_contig_000001_1072 and GPB_bin_000082_GPB_bin_000082_contig_000001_1073 and GPB_bin_000082_GPB_bin_000082_contig_000001_1074 and GPB_bin_000082_GPB_bin_000082_contig_000001_1076)
   MetaNetX MNXR100911

2. B-ketoacyl synthetase (n-C18:1)
   Acetyl-CoA + 22 H+ + 8 Malonyl CoA + 15 Nicotinamide adenine dinucleotide phosphate - reduced -> 8 CO2 + 9 Coenzyme A + 7 H2O + 15 Nicotinamide adenine dinucleotide phosphate + Octadecenoate (n-C18:1)  (cytosol)
   Genes: (GPB_bin_000082_GPB_bin_000082_contig_000001_1070 and GPB_bin_000082_GPB_bin_000082_contig_000001_1072 and GPB_bin_000082_GPB_bin_000082_contig_000001_1073 and GPB_bin_000082_GPB_bin_000082_contig_000001_1074) or (GPB_bin_000082_GPB_bin_000082_contig_000001_1072 and GPB_bin_000082_GPB_bin_000082_contig_000001_1073 and GPB_bin_000082_GPB_bin_000082_contig_000001_1074 and GPB_bin_000082_GPB_bin_000082_contig_000001_1076)
   MetaNetX MNXR100915

3. B-ketoacyl synthetase (n-C16:1)
   Acetyl-CoA + 19 H+ + 7 Malonyl CoA + 13 Nicotinamide adenine dinucleotide phosphate - reduced -> 7 CO2 + 8 Coenzyme A + 6 H2O + Hexadecenoate (n-C16:1) + 13 Nicotinamide adenine dinucleotide phosphate  (cytosol)
   Genes: (GPB_bin_000082_GPB_bin_000082_contig_000001_1070 and GPB_bin_000082_GPB_bin_000082_contig_000001_1072 and GPB_bin_000082_GPB_bin_000082_contig_000001_1073 and GPB_bin_000082_GPB_bin_000082_contig_000001_1074) or (GPB_bin_000082_GPB_bin_000082_contig_000001_1072 and GPB_bin_000082_GPB_bin_000082_contig_000001_1073 and GPB_bin_000082_GPB_bin_000082_contig_000001_1074 and GPB_bin_000082_GPB_bin_000082_contig_000001_1076)
   MetaNetX MNXR100923

Genes: GPB_bin_000082_GPB_bin_000082_contig_000001_1070, GPB_bin_000082_GPB_bin_000082_contig_000001_1072, GPB_bin_000082_GPB_bin_000082_contig_000001_1073, GPB_bin_000082_GPB_bin_000082_contig_000001_1074, GPB_bin_000082_GPB_bin_000082_contig_000001_1076

Subsystem: Fatty acid synthesis